A KEGG organism pathway
Organism: Burkholderiales bacterium GJ-E10 (Prokaryotes > Bacteria > Betaproteobacteria > unclassified Burkholderiales)
Derived from the reference map by orthology, which does not show that the pathway is active here.
Only part of this genome's gene assignments is listed here. (part 3 of 6)

Reaction sequence 31
2. dTDP-glucose <=> dTDP-4-oxo-6-deoxy-D-glucose. dTDP-glucose <=> dTDP-4-oxo-6-deoxy-D-glucose + H2O (R06513, EC 4.2.1.46). Catalysed by dTDP-glucose 4,6-dehydratase: E1O_21880.
3. dTDP-4-oxo-6-deoxy-D-glucose <=> dTDP-4-dehydro-beta-L-rhamnose (R06514, EC 5.1.3.13). Catalysed by dTDP-4-dehydrorhamnose 3,5-epimerase: E1O_21860, E1O_22580.
4. dTDP-4-dehydro-beta-L-rhamnose <=> dTDP-L-rhamnose. dTDP-L-rhamnose + NADP+ <=> dTDP-4-dehydro-beta-L-rhamnose + NADPH + H+ (R02777, EC 1.1.1.133). Catalysed by dTDP-4-dehydrorhamnose reductase: E1O_21900.

Reaction sequence 32 (genes listed for only part of it)
1. D-Glucose 1-phosphate <=> UDP-glucose. UTP + D-Glucose 1-phosphate <=> Diphosphate + UDP-glucose (R00289, EC 2.7.7.9). Catalysed by UTP--glucose-1-phosphate uridylyltransferase: E1O_07790.
2. UDP-glucose <=> Amylose. Reaction R00292.
3. From the substrate of step 1: D-Glucose 1-phosphate <=> ADP-glucose. ATP + D-Glucose 1-phosphate <=> Diphosphate + ADP-glucose (R00948, EC 2.7.7.27). Catalysed by glucose-1-phosphate adenylyltransferase: E1O_07860.
4. ADP-glucose <=> Amylose. ADP-glucose + Amylose <=> ADP + Amylose (R02421, EC 2.4.1.21). Catalysed by starch synthase: E1O_07870.
5. Amylose <=> Starch (R02110, EC 2.4.1.18). Catalysed by 1,4-alpha-glucan branching enzyme: E1O_07820.

Reaction sequence 33
1. Octanoyl-[acp] <=> [Lipoyl-carrier protein E2]-N6-octanoyl-L-lysine. Octanoyl-[acp] + Lipoyl-carrier protein E2 <=> [Lipoyl-carrier protein E2]-N6-octanoyl-L-lysine + Acyl-carrier protein (R12427, EC 2.3.1.181). Catalysed by lipoyl(octanoyl) transferase: E1O_29520.
2. [Lipoyl-carrier protein E2]-N6-octanoyl-L-lysine <=> Enzyme N6-(dihydrolipoyl)lysine. [Lipoyl-carrier protein E2]-N6-octanoyl-L-lysine + [Fe-S] cluster scaffold protein carrying a [4Fe-4S]2+ cluster + 2 S-Adenosyl-L-methionine + 2 Reduced [2Fe-2S] ferredoxin + 8 H+ <=> Enzyme N6-(dihydrolipoyl)lysine + [Fe-S] cluster scaffold protein + 2 Hydrogen sulfide + 4 Fe2+ + 2 L-Methionine + 2 5'-Deoxyadenosine + 2 Oxidized [2Fe-2S] ferredoxin (R12423, EC 2.8.1.8). Catalysed by lipoyl synthase: E1O_29530.
3. From the substrate of step 1: Octanoyl-[acp] <=> [Glycine cleavage system H]-N6-octanoyl-L-lysine. Octanoyl-[acp] + Glycine cleavage system H <=> [Glycine cleavage system H]-N6-octanoyl-L-lysine + Acyl-carrier protein (R12428, EC 2.3.1.181). Catalysed by lipoyl(octanoyl) transferase: E1O_29520.
4. [Glycine cleavage system H]-N6-octanoyl-L-lysine <=> Dihydrolipoylprotein. [Glycine cleavage system H]-N6-octanoyl-L-lysine + [Fe-S] cluster scaffold protein carrying a [4Fe-4S]2+ cluster + 2 S-Adenosyl-L-methionine + 2 Reduced [2Fe-2S] ferredoxin + 8 H+ <=> Dihydrolipoylprotein + [Fe-S] cluster scaffold protein + 2 Hydrogen sulfide + 4 Fe2+ + 2 L-Methionine + 2 5'-Deoxyadenosine + 2 Oxidized [2Fe-2S] ferredoxin (R12424, EC 2.8.1.8). Catalysed by lipoyl synthase: E1O_29530.

Reaction sequence 34
1. UDP-N-acetyl-alpha-D-glucosamine <=> UDP-N-acetyl-2-amino-2-deoxy-D-glucuronate. UDP-N-acetyl-alpha-D-glucosamine + 2 NAD+ + H2O <=> UDP-N-acetyl-2-amino-2-deoxy-D-glucuronate + 2 NADH + 2 H+ (R00421, EC 1.1.1.136). Catalysed by UDP-N-acetyl-D-glucosamine/UDP-N-acetyl-D-galactosamine dehydrogenase: E1O_08520.
2. UDP-N-acetyl-2-amino-2-deoxy-D-glucuronate <=> UDP-N-acetyl-D-galactosaminuronic acid (R08706, EC 5.1.3.45). Catalysed by UDP-N-acetylglucosamine/UDP-N-acetyl-alpha-D-glucosaminouronate 4-epimerase: E1O_08510.
3. From the substrate of step 1: UDP-N-acetyl-alpha-D-glucosamine <=> UDP-N-acetyl-D-galactosamine (R00418, EC 5.1.3.7). Catalysed by UDP-N-acetylglucosamine/UDP-N-acetyl-alpha-D-glucosaminouronate 4-epimerase: E1O_08510.
4. UDP-N-acetyl-D-galactosamine <=> UDP-N-acetyl-D-galactosaminuronic acid. UDP-N-acetyl-D-galactosamine + 2 NAD+ + H2O <=> UDP-N-acetyl-D-galactosaminuronic acid + 2 NADH + 2 H+ (R06894, EC 1.1.1.-). Catalysed by UDP-N-acetyl-D-glucosamine/UDP-N-acetyl-D-galactosamine dehydrogenase: E1O_08520.

Reaction sequence 35
1. 1,6-Anhydro-N-acetyl-beta-muramate <=> N-Acetylmuramic acid 6-phosphate. ATP + 1,6-Anhydro-N-acetyl-beta-muramate + H2O <=> ADP + N-Acetylmuramic acid 6-phosphate (R12755, EC 2.7.1.170). Catalysed by anhydro-N-acetylmuramic acid kinase: E1O_03790.
2. N-Acetylmuramic acid 6-phosphate <=> N-Acetylmuramate. N-Acetylmuramic acid 6-phosphate + H2O <=> N-Acetylmuramate + Orthophosphate (R11785, EC 3.1.3.105). Catalysed by N-acetyl-D-muramate 6-phosphate phosphatase: E1O_20650.
3. N-Acetylmuramate <=> N-Acetylmuramic acid alpha-1-phosphate. N-Acetylmuramate + ATP <=> N-Acetylmuramic acid alpha-1-phosphate + ADP (R11024, EC 2.7.1.221). Catalysed by N-acetylmuramate 1-kinase: E1O_04190.
4. N-Acetylmuramic acid alpha-1-phosphate <=> UDP-N-acetylmuramate. N-Acetylmuramic acid alpha-1-phosphate + UTP <=> UDP-N-acetylmuramate + Diphosphate (R11025, EC 2.7.7.99). Catalysed by N-acetyl-alpha-D-muramate 1-phosphate uridylyltransferase: E1O_04180.

Reaction sequence 36
1. Chorismate <=> Prephenate (R01715, EC 5.4.99.5). Catalysed by chorismate mutase / prephenate dehydratase: E1O_20610.
2. Prephenate <=> Phenylpyruvate. Prephenate <=> Phenylpyruvate + H2O + CO2 (R01373, EC 4.2.1.51). Catalysed by chorismate mutase / prephenate dehydratase: E1O_20610.
3. Phenylpyruvate <=> L-Phenylalanine. L-Phenylalanine + 2-Oxoglutarate <=> Phenylpyruvate + L-Glutamate (R00694, EC 2.6.1.57, 2.6.1.9). Catalysed by histidinol-phosphate aminotransferase: E1O_20600, E1O_23360; aromatic-amino-acid transaminase: E1O_10560.

Reaction sequence 37
1. Chorismate <=> Prephenate. Reaction R01715 (E1O_20610), as in step 1 of reaction sequence 36.
2. Prephenate <=> 3-(4-Hydroxyphenyl)pyruvate. Prephenate + NAD+ <=> 3-(4-Hydroxyphenyl)pyruvate + CO2 + NADH + H+ (R01728, EC 1.3.1.12). Catalysed by prephenate dehydrogenase: E1O_20590.
3. 3-(4-Hydroxyphenyl)pyruvate <=> L-Tyrosine. L-Tyrosine + 2-Oxoglutarate <=> 3-(4-Hydroxyphenyl)pyruvate + L-Glutamate (R00734, EC 2.6.1.57, 2.6.1.9). Catalysed by histidinol-phosphate aminotransferase: E1O_20600, E1O_23360; aromatic-amino-acid transaminase: E1O_10560.

Reaction sequence 38
1. L-Glutamate <=> L-Glutamyl 5-phosphate. ATP + L-Glutamate <=> ADP + L-Glutamyl 5-phosphate (R00239, EC 2.7.2.11). Catalysed by glutamate 5-kinase: E1O_30770.
2. L-Glutamyl 5-phosphate <=> L-Glutamate 5-semialdehyde. L-Glutamate 5-semialdehyde + Orthophosphate + NADP+ <=> L-Glutamyl 5-phosphate + NADPH + H+ (R03313, EC 1.2.1.41). Catalysed by glutamate-5-semialdehyde dehydrogenase: E1O_04650.
3. L-Glutamate 5-semialdehyde <=> (S)-1-Pyrroline-5-carboxylate. L-Glutamate 5-semialdehyde <=> (S)-1-Pyrroline-5-carboxylate + H2O (R03314). Non-enzymatic.
4. (S)-1-Pyrroline-5-carboxylate <=> L-Proline. L-Proline + NADP+ <=> (S)-1-Pyrroline-5-carboxylate + NADPH + H+ (R01251, EC 1.5.1.2). Catalysed by pyrroline-5-carboxylate reductase: E1O_06090.

Reaction sequence 39
1. Nitrate <=> Nitrite. Nitrite + Acceptor + H2O <=> Nitrate + Reduced acceptor (R00798, EC 1.7.99.-). Catalysed by assimilatory nitrate reductase catalytic subunit: E1O_19290.
2. Nitrite <=> Ammonia. Ammonia + 3 NAD+ + 2 H2O <=> Nitrite + 3 NADH + 3 H+ (R00787, EC 1.7.1.4). Catalysed by nitrite reductase [NAD(P)H] small subunit: E1O_19300; nitrite reductase [NAD(P)H] large subunit: E1O_19310. Alternatively: Ammonia + 3 NADP+ + 2 H2O <=> Nitrite + 3 NADPH + 3 H+ (R00789, EC 1.7.1.4). Catalysed by nitrite reductase [NAD(P)H] small subunit: E1O_19300; nitrite reductase [NAD(P)H] large subunit: E1O_19310.

Reaction sequence 40
1. Phosphatidate <=> CDP-diacylglycerol. CTP + Phosphatidate <=> Diphosphate + CDP-diacylglycerol (R01799, EC 2.7.7.41). Catalysed by phosphatidate cytidylyltransferase: E1O_15490.
2. CDP-diacylglycerol <=> Phosphatidylserine. CDP-diacylglycerol + L-Serine <=> CMP + Phosphatidylserine (R01800, EC 2.7.8.8). Catalysed by CDP-diacylglycerol---serine O-phosphatidyltransferase: E1O_07170.
3. Phosphatidylserine <=> Phosphatidylethanolamine. Phosphatidylserine <=> Phosphatidylethanolamine + CO2 (R02055, EC 4.1.1.65). Catalysed by phosphatidylserine decarboxylase: E1O_07160.

Reaction sequence 41
1. Carbamoyl phosphate + L-Ornithine <=> L-Citrulline. Carbamoyl phosphate + L-Ornithine <=> Orthophosphate + L-Citrulline (R01398, EC 2.1.3.3). Catalysed by ornithine carbamoyltransferase: E1O_14770.
2. L-Citrulline + L-Aspartate <=> N-(L-Arginino)succinate. ATP + L-Citrulline + L-Aspartate <=> AMP + Diphosphate + N-(L-Arginino)succinate (R01954, EC 6.3.4.5). Catalysed by argininosuccinate synthase: E1O_14780.
3. N-(L-Arginino)succinate <=> L-Arginine + Fumarate. N-(L-Arginino)succinate <=> Fumarate + L-Arginine (R01086, EC 4.3.2.1). Catalysed by argininosuccinate lyase: E1O_07500.

Reaction sequence 42
1. GDP-mannose <=> GDP-4-dehydro-6-deoxy-D-mannose. Reaction R00888 (E1O_12920), as in step 4 of reaction sequence 24.
2. GDP-4-dehydro-6-deoxy-D-mannose <=> GDP-6-deoxy-D-talose. GDP-6-deoxy-D-talose + NAD+ <=> GDP-4-dehydro-6-deoxy-D-mannose + NADH + H+ (R03396, EC 1.1.1.135). Catalysed by GDP-6-deoxy-D-talose 4-dehydrogenase: E1O_12910. Alternatively: GDP-6-deoxy-D-talose + NADP+ <=> GDP-4-dehydro-6-deoxy-D-mannose + NADPH + H+ (R03398, EC 1.1.1.135). Catalysed by GDP-6-deoxy-D-talose 4-dehydrogenase: E1O_12910.

Reaction sequence 43
1. L-Glutamate <=> gamma-L-Glutamyl-L-cysteine. ATP + L-Glutamate + L-Cysteine <=> ADP + Orthophosphate + gamma-L-Glutamyl-L-cysteine (R00894, EC 6.3.2.2). Catalysed by glutamate---cysteine ligase: E1O_29940.
2. gamma-L-Glutamyl-L-cysteine <=> Glutathione. ATP + gamma-L-Glutamyl-L-cysteine + Glycine <=> ADP + Orthophosphate + Glutathione (R00497, EC 6.3.2.3). Catalysed by glutathione synthase: E1O_29950.

Reaction sequence 44
1. L-Proline <=> (S)-1-Pyrroline-5-carboxylate. L-Proline + Quinone <=> (S)-1-Pyrroline-5-carboxylate + Hydroquinone (R01253, EC 1.5.5.2). Catalysed by RHH-type transcriptional regulator, proline utilization regulon repressor / proline dehydrogenase / delta 1-pyrroline-5-carboxylate dehydrogenase: E1O_01040.
2. (S)-1-Pyrroline-5-carboxylate <=> L-Glutamate 5-semialdehyde. L-Glutamate 5-semialdehyde <=> (S)-1-Pyrroline-5-carboxylate + H2O (R03314). Non-enzymatic.
3. L-Glutamate 5-semialdehyde <=> L-Glutamate. L-Glutamate 5-semialdehyde + NADP+ + H2O <=> L-Glutamate + NADPH + H+ (R13148, EC 1.2.1.88). Catalysed by RHH-type transcriptional regulator, proline utilization regulon repressor / proline dehydrogenase / delta 1-pyrroline-5-carboxylate dehydrogenase: E1O_01040.

Reaction sequence 45
1. UDP-glucose <=> UDP-glucuronate. UDP-glucose + H2O + 2 NAD+ <=> UDP-glucuronate + 2 NADH + 2 H+ (R00286, EC 1.1.1.22). Catalysed by UDPglucose 6-dehydrogenase: E1O_07970, E1O_24600.
2. UDP-glucuronate <=> UDP-D-galacturonate (R01385, EC 5.1.3.6). Catalysed by UDP-glucuronate 4-epimerase: E1O_07980, E1O_24610.

Reaction sequence 46 (genes listed for only part of it)
1. GTP <=> Formamidopyrimidine nucleoside triphosphate. Reaction R00428 (E1O_25580), as in step 1 of reaction sequence 12.
2. Formamidopyrimidine nucleoside triphosphate <=> 2,5-Diaminopyrimidine nucleoside triphosphate. Reaction R05046 (E1O_25580), as in step 2 of reaction sequence 12.
3. 2,5-Diaminopyrimidine nucleoside triphosphate <=> 2,5-Diamino-6-(5'-triphosphoryl-3',4'-trihydroxy-2'-oxopentyl)-amino-4-oxopyrimidine. Reaction R05048 (E1O_25580), as in step 3 of reaction sequence 12.
4. 2,5-Diamino-6-(5'-triphosphoryl-3',4'-trihydroxy-2'-oxopentyl)-amino-4-oxopyrimidine <=> 7,8-Dihydroneopterin 3'-triphosphate. Reaction R04639 (E1O_25580), as in step 4 of reaction sequence 12.
5. 7,8-Dihydroneopterin 3'-triphosphate <=> Dihydroneopterin phosphate. Reaction R04638.
6. Dihydroneopterin phosphate <=> 7,8-Dihydroneopterin. Reaction R04621.
7. 7,8-Dihydroneopterin <=> 6-(Hydroxymethyl)-7,8-dihydropterin. 7,8-Dihydroneopterin <=> Glycolaldehyde + 6-(Hydroxymethyl)-7,8-dihydropterin (R03504, EC 4.1.2.25). Catalysed by 7,8-dihydroneopterin aldolase/epimerase/oxygenase: E1O_26580.
8. 6-(Hydroxymethyl)-7,8-dihydropterin <=> 6-Hydroxymethyl-7,8-dihydropterin diphosphate. ATP + 6-(Hydroxymethyl)-7,8-dihydropterin <=> AMP + 6-Hydroxymethyl-7,8-dihydropterin diphosphate (R03503, EC 2.7.6.3). Catalysed by 2-amino-4-hydroxy-6-hydroxymethyldihydropteridine diphosphokinase: E1O_15150.
9. From the product of step 7: 6-(Hydroxymethyl)-7,8-dihydropterin <=> Dihydropteroate. 6-(Hydroxymethyl)-7,8-dihydropterin + 4-Aminobenzoate <=> Dihydropteroate + H2O (R03066, EC 2.5.1.15). Catalysed by dihydropteroate synthase: E1O_03900.
10. From the product of step 8: 6-Hydroxymethyl-7,8-dihydropterin diphosphate <=> Dihydropteroate. 6-Hydroxymethyl-7,8-dihydropterin diphosphate + 4-Aminobenzoate <=> Diphosphate + Dihydropteroate (R03067, EC 2.5.1.15). Catalysed by dihydropteroate synthase: E1O_03900.
11. Dihydropteroate <=> Dihydrofolate. ATP + Dihydropteroate + L-Glutamate <=> ADP + Orthophosphate + Dihydrofolate (R02237, EC 6.3.2.12, 6.3.2.17). Catalysed by dihydrofolate synthase / folylpolyglutamate synthase: E1O_09430.
12. Dihydrofolate <=> Tetrahydrofolate. Tetrahydrofolate + NAD+ <=> Dihydrofolate + NADH + H+ (R00936, EC 1.5.1.3). Catalysed by dihydrofolate reductase: E1O_01270. Alternatively: Tetrahydrofolate + NADP+ <=> Dihydrofolate + NADPH + H+ (R00939, EC 1.5.1.3). Catalysed by dihydrofolate reductase: E1O_01270.

Reaction sequence 47 (genes listed for only part of it)
1. Acetyl-CoA <=> Pyruvate. Reaction R01196 (E1O_20430), as in the alternative to steps 1-3 of reaction sequence 30. Alternatively: Reaction R10866 (E1O_20430), as in the alternative to steps 1-3 of reaction sequence 30.
2. Pyruvate <=> Phosphoenolpyruvate. ATP + Pyruvate + H2O <=> AMP + Phosphoenolpyruvate + Orthophosphate (R00199, EC 2.7.9.2). Catalysed by pyruvate, water dikinase: E1O_13300.
3. Phosphoenolpyruvate <=> Oxaloacetate. Orthophosphate + Oxaloacetate <=> H2O + Phosphoenolpyruvate + CO2 (R00345, EC 4.1.1.31). Catalysed by phosphoenolpyruvate carboxylase: E1O_26200.
4. Oxaloacetate <=> (S)-Malate. Reaction R00342 (E1O_15770), as in step 10 of reaction sequence 4.
5. (S)-Malate <=> Fumarate. Reaction R01082 (E1O_20500, E1O_04030), as in step 9 of reaction sequence 4.
6. Fumarate <=> Succinate. Reaction R02164 (E1O_15740, E1O_15730, E1O_15760, E1O_15750), as in step 8 of reaction sequence 4.
7. Succinate <=> Succinyl-CoA. Reaction R00405 (E1O_02670, E1O_02660), as in step 7 of reaction sequence 4.
8. Succinyl-CoA <=> 2-Oxoglutarate. Reaction R01197.
9. 2-Oxoglutarate <=> Isocitrate. Reaction R00267 (E1O_14630), as in step 3 of reaction sequence 4.
10. Isocitrate <=> cis-Aconitate. Reaction R01900 (E1O_15780), as in step 2 of reaction sequence 4.
11. cis-Aconitate <=> Citrate. Reaction R01325 (E1O_15780), as in step 2 of reaction sequence 4.
12. Citrate <=> (3S)-Citryl-CoA. Reaction R01322.
13. (3S)-Citryl-CoA <=> Oxaloacetate + Acetyl-CoA. Reaction R00354.

Reaction sequence 48 (genes listed for only part of it)
1. UDP-N-acetyl-alpha-D-glucosamine <=> UDP-3-O-(3-hydroxytetradecanoyl)-N-acetylglucosamine. (3R)-3-Hydroxytetradecanoyl-[acyl-carrier protein] + UDP-N-acetyl-alpha-D-glucosamine <=> Acyl-carrier protein + UDP-3-O-(3-hydroxytetradecanoyl)-N-acetylglucosamine (R04567, EC 2.3.1.129). Catalysed by UDP-N-acetylglucosamine acyltransferase: E1O_15420.
2. UDP-3-O-(3-hydroxytetradecanoyl)-N-acetylglucosamine <=> UDP-3-O-(3-hydroxytetradecanoyl)-D-glucosamine. UDP-3-O-(3-hydroxytetradecanoyl)-N-acetylglucosamine + H2O <=> UDP-3-O-(3-hydroxytetradecanoyl)-D-glucosamine + Acetate (R04587, EC 3.5.1.108). Catalysed by UDP-3-O-[3-hydroxymyristoyl] N-acetylglucosamine deacetylase: E1O_23550.
3. UDP-3-O-(3-hydroxytetradecanoyl)-D-glucosamine <=> UDP-2,3-bis(3-hydroxytetradecanoyl)glucosamine. UDP-3-O-(3-hydroxytetradecanoyl)-D-glucosamine + (3R)-3-Hydroxytetradecanoyl-[acyl-carrier protein] <=> UDP-2,3-bis(3-hydroxytetradecanoyl)glucosamine + Acyl-carrier protein (R04550, EC 2.3.1.191). Catalysed by UDP-3-O-[3-hydroxymyristoyl] glucosamine N-acyltransferase: E1O_15440.
4. UDP-2,3-bis(3-hydroxytetradecanoyl)glucosamine <=> Lipid X. UDP-2,3-bis(3-hydroxytetradecanoyl)glucosamine + H2O <=> UMP + Lipid X (R04549, EC 3.6.1.54). Catalysed by UDP-2,3-diacylglucosamine hydrolase: E1O_21270.
5. UDP-2,3-bis(3-hydroxytetradecanoyl)glucosamine + Lipid X <=> Lipid A disaccharide. UDP-2,3-bis(3-hydroxytetradecanoyl)glucosamine + Lipid X <=> UDP + Lipid A disaccharide (R04606, EC 2.4.1.182). Catalysed by lipid-A-disaccharide synthase: E1O_15410.
6. Lipid A disaccharide <=> 2,3,2'3'-Tetrakis(3-hydroxytetradecanoyl)-D-glucosaminyl-1,6-beta-D-glucosamine 1,4'-bisphosphate. ATP + Lipid A disaccharide <=> ADP + 2,3,2'3'-Tetrakis(3-hydroxytetradecanoyl)-D-glucosaminyl-1,6-beta-D-glucosamine 1,4'-bisphosphate (R04657, EC 2.7.1.130). Catalysed by tetraacyldisaccharide 4'-kinase: E1O_14690.
7. 2,3,2'3'-Tetrakis(3-hydroxytetradecanoyl)-D-glucosaminyl-1,6-beta-D-glucosamine 1,4'-bisphosphate <=> 3-Deoxy-D-manno-octulosonyl-lipid IV(A). 2,3,2'3'-Tetrakis(3-hydroxytetradecanoyl)-D-glucosaminyl-1,6-beta-D-glucosamine 1,4'-bisphosphate + CMP-3-deoxy-D-manno-octulosonate <=> 3-Deoxy-D-manno-octulosonyl-lipid IV(A) + CMP (R04658, EC 2.4.99.12). Catalysed by 3-deoxy-D-manno-octulosonic-acid transferase: E1O_07990.
8. 3-Deoxy-D-manno-octulosonyl-lipid IV(A) <=> KDO2-lipid IVA. 3-Deoxy-D-manno-octulosonyl-lipid IV(A) + CMP-3-deoxy-D-manno-octulosonate <=> KDO2-lipid IVA + CMP (R05074, EC 2.4.99.13). Catalysed by 3-deoxy-D-manno-octulosonic-acid transferase: E1O_07990.
9. KDO2-lipid IVA <=> Lauroyl-KDO2-lipid IV(A). Dodecanoyl-[acyl-carrier protein] + KDO2-lipid IVA <=> Lauroyl-KDO2-lipid IV(A) + Acyl-carrier protein (R05146, EC 2.3.1.241). Catalysed by Kdo2-lipid IVA lauroyltransferase/acyltransferase: E1O_26780, E1O_26790.
10. Lauroyl-KDO2-lipid IV(A) <=> KDO2-lipid A. Reaction R05075.

Reaction sequence 49 (genes listed for only part of it)
1. L-Aspartate <=> 4-Phospho-L-aspartate. Reaction R00480 (E1O_21180), as in step 1 of reaction sequence 10.
2. 4-Phospho-L-aspartate <=> L-Aspartate 4-semialdehyde. Reaction R02291 (E1O_09360), as in step 2 of reaction sequence 10.
3. L-Aspartate 4-semialdehyde <=> L-Homoserine. Reaction R01773 (E1O_14180), as in step 3 of reaction sequence 16. Alternatively: Reaction R01775 (E1O_14180), as in step 3 of reaction sequence 16.
4. L-Homoserine <=> O-Succinyl-L-homoserine. Succinyl-CoA + L-Homoserine <=> CoA + O-Succinyl-L-homoserine (R01777, EC 2.3.1.46). Catalysed by homoserine O-acetyltransferase/O-succinyltransferase: E1O_29990.
5. O-Succinyl-L-homoserine <=> L-Cystathionine. Reaction R03260.
6. From the product of step 3: L-Homoserine <=> O-Phospho-L-homoserine. Reaction R01771 (E1O_04710), as in step 4 of reaction sequence 16.
7. O-Phospho-L-homoserine <=> L-Cystathionine. Reaction R13363.
8. L-Cystathionine <=> L-Homocysteine. L-Cystathionine + H2O <=> L-Homocysteine + Ammonia + Pyruvate (R01286, EC 4.4.1.13). Catalysed by cysteine-S-conjugate beta-lyase: E1O_24960.
9. L-Homocysteine <=> L-Methionine. 5-Methyltetrahydrofolate + L-Homocysteine <=> Tetrahydrofolate + L-Methionine (R00946, EC 2.1.1.13). Catalysed by 5-methyltetrahydrofolate--homocysteine methyltransferase: E1O_24750. Alternatively: 5-Methyltetrahydropteroyltri-L-glutamate + L-Homocysteine <=> Tetrahydropteroyltri-L-glutamate + L-Methionine (R04405, EC 2.1.1.14). Catalysed by 5-methyltetrahydropteroyltriglutamate--homocysteine methyltransferase: E1O_26600.

Reaction sequence 50 (genes listed for only part of it)
1. Malonyl-[acyl-carrier protein] <=> Malonyl-[acp] methyl ester. S-Adenosyl-L-methionine + Malonyl-[acyl-carrier protein] <=> S-Adenosyl-L-homocysteine + Malonyl-[acp] methyl ester (R09543, EC 2.1.1.197). Catalysed by malonyl-CoA O-methyltransferase: E1O_28840.
2. Malonyl-[acp] methyl ester <=> 3-Ketoglutaryl-[acp] methyl ester. Malonyl-[acp] methyl ester + Malonyl-[acyl-carrier protein] <=> 3-Ketoglutaryl-[acp] methyl ester + CO2 + Acyl-carrier protein (R10115, EC 2.3.1.179). Catalysed by 3-oxoacyl-[acyl-carrier-protein] synthase II: E1O_17810, E1O_26050.
3. 3-Ketoglutaryl-[acp] methyl ester <=> 3-Hydroxyglutaryl-[acp] methyl ester. 3-Ketoglutaryl-[acp] methyl ester + NADPH + H+ <=> 3-Hydroxyglutaryl-[acp] methyl ester + NADP+ (R10116, EC 1.1.1.100). Catalysed by 3-oxoacyl-[acyl-carrier protein] reductase: E1O_17830, E1O_26060.
4. 3-Hydroxyglutaryl-[acp] methyl ester <=> Enoylglutaryl-[acp] methyl ester. 3-Hydroxyglutaryl-[acp] methyl ester <=> Enoylglutaryl-[acp] methyl ester + H2O (R10117, EC 4.2.1.59). Catalysed by 3-hydroxyacyl-[acyl-carrier-protein] dehydratase: E1O_15430, E1O_26100.
5. Enoylglutaryl-[acp] methyl ester <=> Glutaryl-[acp] methyl ester. Enoylglutaryl-[acp] methyl ester + NADPH + H+ <=> Glutaryl-[acp] methyl ester + NADP+ (R10118, EC 1.3.1.10). Catalysed by enoyl-[acyl-carrier protein] reductase I: E1O_01300.
6. Glutaryl-[acp] methyl ester <=> 3-Ketopimeloyl-[acp] methyl ester. Glutaryl-[acp] methyl ester + Malonyl-[acyl-carrier protein] <=> 3-Ketopimeloyl-[acp] methyl ester + CO2 + Acyl-carrier protein (R10119, EC 2.3.1.179). Catalysed by 3-oxoacyl-[acyl-carrier-protein] synthase II: E1O_17810, E1O_26050.
7. 3-Ketopimeloyl-[acp] methyl ester <=> 3-Hydroxypimeloyl-[acp] methyl ester. 3-Ketopimeloyl-[acp] methyl ester + NADPH + H+ <=> 3-Hydroxypimeloyl-[acp] methyl ester + NADP+ (R10120, EC 1.1.1.100). Catalysed by 3-oxoacyl-[acyl-carrier protein] reductase: E1O_17830, E1O_26060.
8. 3-Hydroxypimeloyl-[acp] methyl ester <=> Enoylpimeloyl-[acp] methyl ester. 3-Hydroxypimeloyl-[acp] methyl ester <=> Enoylpimeloyl-[acp] methyl ester + H2O (R10121, EC 4.2.1.59). Catalysed by 3-hydroxyacyl-[acyl-carrier-protein] dehydratase: E1O_15430, E1O_26100.
9. Enoylpimeloyl-[acp] methyl ester <=> Pimeloyl-[acyl-carrier protein] methyl ester. Enoylpimeloyl-[acp] methyl ester + NADPH + H+ <=> Pimeloyl-[acyl-carrier protein] methyl ester + NADP+ (R10122, EC 1.3.1.10). Catalysed by enoyl-[acyl-carrier protein] reductase I: E1O_01300.
10. Pimeloyl-[acyl-carrier protein] methyl ester <=> Pimeloyl-[acyl-carrier protein]. Reaction R09725.

Reaction sequence 51 (genes listed for only part of it)
1. GTP <=> 2,5-Diamino-6-(5-phospho-D-ribosylamino)pyrimidin-4(3H)-one. GTP + 4 H2O <=> Formate + 2,5-Diamino-6-(5-phospho-D-ribosylamino)pyrimidin-4(3H)-one + 2 Orthophosphate (R00425, EC 3.5.4.25). Catalysed by 3,4-dihydroxy 2-butanone 4-phosphate synthase / GTP cyclohydrolase II: E1O_22220.
2. 2,5-Diamino-6-(5-phospho-D-ribosylamino)pyrimidin-4(3H)-one <=> 5-Amino-6-(5'-phosphoribosylamino)uracil. 2,5-Diamino-6-(5-phospho-D-ribosylamino)pyrimidin-4(3H)-one + H2O <=> 5-Amino-6-(5'-phosphoribosylamino)uracil + Ammonia (R03459, EC 3.5.4.26). Catalysed by diaminohydroxyphosphoribosylaminopyrimidine deaminase / 5-amino-6-(5-phosphoribosylamino)uracil reductase: E1O_22240.
3. 5-Amino-6-(5'-phosphoribosylamino)uracil <=> 5-Amino-6-(5'-phospho-D-ribitylamino)uracil. 5-Amino-6-(5'-phospho-D-ribitylamino)uracil + NADP+ <=> 5-Amino-6-(5'-phosphoribosylamino)uracil + NADPH + H+ (R03458, EC 1.1.1.193). Catalysed by diaminohydroxyphosphoribosylaminopyrimidine deaminase / 5-amino-6-(5-phosphoribosylamino)uracil reductase: E1O_22240.
4. 5-Amino-6-(5'-phospho-D-ribitylamino)uracil <=> 5-Amino-6-(1-D-ribitylamino)uracil. Reaction R07280.
5. New starting compound: D-Ribulose 5-phosphate <=> L-3,4-Dihydroxybutan-2-one 4-phosphate. D-Ribulose 5-phosphate <=> L-3,4-Dihydroxybutan-2-one 4-phosphate + Formate (R07281, EC 4.1.99.12). Catalysed by 3,4-dihydroxy 2-butanone 4-phosphate synthase / GTP cyclohydrolase II: E1O_22220.
6. 5-Amino-6-(1-D-ribitylamino)uracil + L-3,4-Dihydroxybutan-2-one 4-phosphate <=> 6,7-Dimethyl-8-(D-ribityl)lumazine. 5-Amino-6-(1-D-ribitylamino)uracil + L-3,4-Dihydroxybutan-2-one 4-phosphate <=> 6,7-Dimethyl-8-(D-ribityl)lumazine + 2 H2O + Orthophosphate (R04457, EC 2.5.1.78). Catalysed by 6,7-dimethyl-8-ribityllumazine synthase: E1O_22210.
7. 6,7-Dimethyl-8-(D-ribityl)lumazine <=> Riboflavin. 2 6,7-Dimethyl-8-(D-ribityl)lumazine <=> Riboflavin + 5-Amino-6-(1-D-ribitylamino)uracil (R00066, EC 2.5.1.9). Catalysed by riboflavin synthase: E1O_22230.
8. Riboflavin <=> FMN. ATP + Riboflavin <=> ADP + FMN (R00549, EC 2.7.1.26). Catalysed by riboflavin kinase / FMN adenylyltransferase: E1O_18380.
9. FMN <=> FAD. ATP + FMN <=> Diphosphate + FAD (R00161, EC 2.7.7.2). Catalysed by riboflavin kinase / FMN adenylyltransferase: E1O_18380.

Reaction sequence 52 (genes listed for only part of it)
1. Chorismate <=> 4-Hydroxybenzoate. Reaction R01302.
2. 4-Hydroxybenzoate + all-trans-Polyprenyl diphosphate <=> 4-Hydroxy-3-polyprenylbenzoate. all-trans-Polyprenyl diphosphate + 4-Hydroxybenzoate <=> 4-Hydroxy-3-polyprenylbenzoate + Diphosphate (R05000, EC 2.5.1.39). Catalysed by 4-hydroxybenzoate polyprenyltransferase: E1O_15020.
3. 4-Hydroxy-3-polyprenylbenzoate <=> 2-Polyprenylphenol. 2-Polyprenylphenol + CO2 <=> 4-Hydroxy-3-polyprenylbenzoate (R04985, EC 4.1.1.98). Catalysed by 4-hydroxy-3-polyprenylbenzoate decarboxylase: E1O_00150; flavin prenyltransferase: E1O_02790.
4. 2-Polyprenylphenol <=> 2-Polyprenyl-6-hydroxyphenol. 2-Polyprenylphenol + NADPH + H+ + Oxygen <=> 2-Polyprenyl-6-hydroxyphenol + NADP+ + H2O (R08768, EC 1.14.13.240). Catalysed by 2-polyprenylphenol 6-hydroxylase: E1O_03230.
5. 2-Polyprenyl-6-hydroxyphenol <=> 2-Polyprenyl-6-methoxyphenol. 2-Polyprenyl-6-hydroxyphenol + S-Adenosyl-L-methionine <=> 2-Polyprenyl-6-methoxyphenol + S-Adenosyl-L-homocysteine (R08769, EC 2.1.1.222). Catalysed by 2-polyprenyl-6-hydroxyphenyl methylase / 3-demethylubiquinone-9 3-methyltransferase: E1O_20640.
6. 2-Polyprenyl-6-methoxyphenol <=> 2-Methoxy-6-all-trans-polyprenyl-1,4-benzoquinol. 2-Polyprenyl-6-methoxyphenol + Oxygen <=> 2-Methoxy-6-all-trans-polyprenyl-1,4-benzoquinol + H2O (R12658, EC 1.14.13.-). Catalysed by 2-octaprenyl-6-methoxyphenol hydroxylase: E1O_04170.
7. 2-Methoxy-6-all-trans-polyprenyl-1,4-benzoquinol <=> 5-Methoxy-2-methyl-3-(all-trans-polyprenyl)benzene-1,4-diol. S-Adenosyl-L-methionine + 2-Methoxy-6-all-trans-polyprenyl-1,4-benzoquinol <=> S-Adenosyl-L-homocysteine + 5-Methoxy-2-methyl-3-(all-trans-polyprenyl)benzene-1,4-diol (R09737, EC 2.1.1.201). Catalysed by demethylmenaquinone methyltransferase / 2-methoxy-6-polyprenyl-1,4-benzoquinol methylase: E1O_27680.
8. 5-Methoxy-2-methyl-3-(all-trans-polyprenyl)benzene-1,4-diol <=> 3-Demethylubiquinol. 5-Methoxy-2-methyl-3-(all-trans-polyprenyl)benzene-1,4-diol + Reduced acceptor + Oxygen <=> 3-Demethylubiquinol + Acceptor + H2O (R12067, EC 1.14.99.60). Catalysed by 3-demethoxyubiquinol 3-hydroxylase: E1O_03710.
9. 3-Demethylubiquinol <=> Ubiquinol. S-Adenosyl-L-methionine + 3-Demethylubiquinol <=> S-Adenosyl-L-homocysteine + Ubiquinol (R12657, EC 2.1.1.64). Catalysed by 2-polyprenyl-6-hydroxyphenyl methylase / 3-demethylubiquinone-9 3-methyltransferase: E1O_20640.

Reaction sequence 53
1. D-Glyceraldehyde 3-phosphate + Pyruvate <=> 1-Deoxy-D-xylulose 5-phosphate. Pyruvate + D-Glyceraldehyde 3-phosphate <=> 1-Deoxy-D-xylulose 5-phosphate + CO2 (R05636, EC 2.2.1.7). Catalysed by 1-deoxy-D-xylulose-5-phosphate synthase: E1O_04760.
2. 1-Deoxy-D-xylulose 5-phosphate <=> 2-C-Methyl-D-erythritol 4-phosphate. 2-C-Methyl-D-erythritol 4-phosphate + NADP+ <=> 1-Deoxy-D-xylulose 5-phosphate + NADPH + H+ (R05688, EC 1.1.1.267). Catalysed by 1-deoxy-D-xylulose-5-phosphate reductoisomerase: E1O_15480.
3. 2-C-Methyl-D-erythritol 4-phosphate <=> 4-(Cytidine 5'-diphospho)-2-C-methyl-D-erythritol. 2-C-Methyl-D-erythritol 4-phosphate + CTP <=> 4-(Cytidine 5'-diphospho)-2-C-methyl-D-erythritol + Diphosphate (R05633, EC 2.7.7.60). Catalysed by 2-C-methyl-D-erythritol 4-phosphate cytidylyltransferase: E1O_21820.
4. 4-(Cytidine 5'-diphospho)-2-C-methyl-D-erythritol <=> 2-Phospho-4-(cytidine 5'-diphospho)-2-C-methyl-D-erythritol. 4-(Cytidine 5'-diphospho)-2-C-methyl-D-erythritol + ATP <=> 2-Phospho-4-(cytidine 5'-diphospho)-2-C-methyl-D-erythritol + ADP (R05634, EC 2.7.1.148). Catalysed by 4-diphosphocytidyl-2-C-methyl-D-erythritol kinase: E1O_29030.

The pathway described above: Metabolic pathways - Burkholderiales bacterium GJ-E10
KEGG pathway bbag01100
